# Cardiolipin Biosynthesis CL(15:0/16:0/20:0/20:4(8Z,11Z,14Z,17Z)) (SMP0097842, PW098865)

Organism: Drosophila melanogaster
Category: Metabolite Pathway / Metabolic

## Summary
Cardiolipin (CL) is an important component of the inner mitochondrial membrane where it constitutes about 20% of the total lipid composition. It is essential for the optimal function of numerous enzymes that are involved in mitochondrial energy metabolism (Wikipedia). Cardiolipin biosynthesis occurs mainly in the mitochondria, but there also exists an alternative synthesis route for CDP-diacylglycerol that takes place in the endoplasmic reticulum. This second route may supplement this pathway. All membrane-localized enzymes are coloured dark green in the image. First, dihydroxyacetone phosphate (or glycerone phosphate) from glycolysis is used by the cytosolic enzyme glycerol-3-phosphate dehydrogenase [NAD(+)] to synthesize sn-glycerol 3-phosphate. Second, the mitochondrial outer membrane enzyme glycerol-3-phosphate acyltransferase esterifies an acyl-group to the sn-1 position of sn-glycerol 3-phosphate to form 1-acyl-sn-glycerol 3-phosphate (lysophosphatidic acid or LPA). Third, the enzyme 1-acyl-sn-glycerol-3-phosphate acyltransferase converts LPA into phosphatidic acid (PA or 1,2-diacyl-sn-glycerol 3-phosphate) by esterifying an acyl-group to the sn-2 position of the glycerol backbone. PA is then transferred to the inner mitochondrial membrane to continue cardiolipin synthesis. Fourth, magnesium-dependent phosphatidate cytidylyltransferase catalyzes the conversion of PA into CDP-diacylglycerol. Fifth, CDP-diacylglycerol--glycerol-3-phosphate 3-phosphatidyltransferase synthesizes phosphatidylglycerophosphate (PGP). Sixth, phosphatidylglycerophosphatase and protein-tyrosine phosphatase dephosphorylates PGP to form phosphatidylglycerol (PG). Last, cardiolipin synthase catalyzes the synthesis of cardiolipin by transferring a phosphatidyl group from a second CDP-diacylglycerol to PG. It requires a divalent metal cation cofactor.

## Proteins
Phosphatidate cytidylyltransferase (CdsA-RA, B6IDT4); BcDNA.GH07066 (mino, Q9Y137); 1-acyl-sn-glycerol-3-phosphate acyltransferase (Agpat1, Q9VYJ4); Glycerol-3-phosphate dehydrogenase [NAD(+)], cytoplasmic (Gpdh, Q9VML0); CDP-diacylglycerol--glycerol-3-phosphate 3-phosphatidyltransferase (PL D, Q9VE36); Phosphatidylglycerophosphatase and protein-tyrosine phosphatase 1 (PTPMT1, Q9VCI6); Probable cardiolipin synthase (CMP-forming) (CLS, Q9VBN4)

## Metabolites
CDP-DG(15:0/16:0); CDP-DG(20:0/20:4(8Z,11Z,14Z,17Z)); CL(15:0/16:0/20:0/20:4(8Z,11Z,14Z,17Z)); Coenzyme A; Cytidine monophosphate; Cytidine triphosphate; Dihydroxyacetone phosphate; Glycerol 3-phosphate; Hydrogen Ion; LPA(15:0/0:0); NAD; NADH; PA(15:0/16:0); PG(15:0/16:0); PGP(15:0/16:0); Palmityl-CoA; Pentadecanoyl-CoA; Phosphate; Pyrophosphate; Water

## Steps
1. NADH + Dihydroxyacetone phosphate + Hydrogen Ion => NAD + Glycerol 3-phosphate; catalyst: Glycerol-3-phosphate dehydrogenase [NAD(+)], cytoplasmic (Gpdh)
2. Pentadecanoyl-CoA + Glycerol 3-phosphate => Coenzyme A + LPA(15:0/0:0); catalyst: BcDNA.GH07066 (mino)
3. Palmityl-CoA + LPA(15:0/0:0) => Coenzyme A + PA(15:0/16:0); catalyst: 1-acyl-sn-glycerol-3-phosphate acyltransferase (Agpat1)
4. Transport: PA(15:0/16:0) [Mitochondrial Outer Membrane] => PA(15:0/16:0) [Mitochondrial Inner Membrane]
5. Cytidine triphosphate + PA(15:0/16:0) => CDP-DG(15:0/16:0) + Pyrophosphate; catalyst: Phosphatidate cytidylyltransferase (CdsA-RA); EC 2.7.7.41
6. CDP-DG(15:0/16:0) + Glycerol 3-phosphate => Cytidine monophosphate + PGP(15:0/16:0); catalyst: CDP-diacylglycerol--glycerol-3-phosphate 3-phosphatidyltransferase (PL D); EC 2.7.8.5
7. PGP(15:0/16:0) + Water => PG(15:0/16:0) + Phosphate; catalyst: Phosphatidylglycerophosphatase and protein-tyrosine phosphatase 1 (PTPMT1)
8. PG(15:0/16:0) + CDP-DG(20:0/20:4(8Z,11Z,14Z,17Z)) => Cytidine monophosphate + CL(15:0/16:0/20:0/20:4(8Z,11Z,14Z,17Z)); catalyst: Probable cardiolipin synthase (CMP-forming) (CLS)

## Linked pathways
Glycolysis via Dihydroxyacetone phosphate

## References
PMID 21676256, PMID 22409430, PMID 21985965, PMID 10731132, PMID 12537568, PMID 12537572